Results_151012_ethanol_0.25_iMM904_NADcorrected_1127_FTHFLm_YPEtoh_g_m_n_c (tlawrence3/Tasmanian-Devil): Alternate Carbon Metabolism
Organism: Saccharomyces cerevisiae S288C
19 reactions and 34 genes.
The model file names no subsystems; reactions are grouped by the subsystem or pathway that their identifiers have in BiGG, VMH, KEGG or MetaCyc, so a group may be only a fragment of its pathway.

1. 1 3 beta glucan synthase
   UDPglucose → 1 3 beta D Glucan + UMP  (cytosol)
   Genes: ((ELO2 and GSC2) and GAS2) or ((ELO2 and GSC2) and GAS3) or ((ELO2 and FKS3) and GAS3) or ((ELO2 and FKS1) and GAS4) or ((ELO2 and FKS3) and GAS4) or ((ELO2 and GSC2) and GAS5) or ((ELO2 and FKS1) and GAS5) or ((ELO2 and FKS3) and GAS5) or ((ELO2 and FKS1) and GAS2) or ((ELO2 and FKS3) and GAS2) or ((ELO2 and GSC2) and GAS4) or ((ELO2 and FKS1) and GAS3) or ((ELO2 and GSC2) and GAS1) or ((ELO2 and FKS1) and GAS1) or ((ELO2 and FKS3) and GAS1)

2. Acetaldehyde condensation
   2 Acetaldehyde → R Acetoin  (cytosol)
   Genes: PDC1 or PDC6 or PDC5

3. Aldehyde dehydrogenase (acetaldehyde, NADP), EC 1.2.1.-, 1.2.1.4, 1.2.1.5
   Acetaldehyde → Acetate  (cytosol)
   Genes: ALD6

4. Glucosamine-6-phosphate deaminase, EC 3.5.99.6
   D Glucosamine 6 phosphate → D Fructose 6 phosphate  (cytosol)

5. Mannose-6-phosphate isomerase, EC 5.3.1.8
   D Mannose 6 phosphate ⇌ D Fructose 6 phosphate  (cytosol)
   Genes: PMI40

6. Glucan 1 4 alpha glucosidase  vacuole
   Glycogen → D_Glucose  (vacuole)
   Genes: SGA1

7. Glycogen synthase  UDPGlc
   UDPglucose → Glycogen + UMP  (cytosol)
   Genes: (GLG1 and GSY2) or (GLG1 and GSY1) or (GLG2 and GSY1) or (GLG2 and GSY2)

8. Glucan 1 4 alpha glucosidase
   Glycogen → D_Glucose  (cytosol)
   Genes: GDB1

9. Glycogen  starch  synthase
   UDPglucose → 1 4 alpha D Glucosyl n + UMP  (cytosol)
   Genes: (GLG1 and GSY1) or (GLG2 and GSY1) or (GLG1 and GSY2) or (GLG2 and GSY2)

10. 1 4 alpha glucan branching enzyme
   1 4 alpha D Glucosyl n → Glycogen  (cytosol)
   Genes: GLC3

11. Lactaldehyde dehydrogenase, EC 1.2.1.22
   L_Lactaldehyde → L_Lactate  (cytosol)

12. Phosphoglucomutase, EC 5.4.2.2, 5.4.2.5, 5.4.2.8
   D Glucose 1 phosphate ⇌ D Glucose 6 phosphate  (cytosol)
   Genes: PGM1 or PGM2

13. Alpha,alpha-trehalose-phosphate synthase (UDP-forming), EC 2.4.1.15
   D Glucose 6 phosphate + UDPglucose → alpha alpha Trehalose 6 phosphate + UMP  (cytosol)
   Genes: (TPS1 and TPS2 and TSL1) or (TPS1 and TPS2 and TPS3)

14. Trehalose-phosphatase, EC 3.1.3.12
   alpha alpha Trehalose 6 phosphate → Trehalose  (cytosol)
   Genes: (TPS1 and TPS2 and TSL1) or (TPS1 and TPS2 and TPS3)

15. Alpha,alpha-trehalase, EC 3.2.1.28
   Trehalose → 2 D_Glucose  (cytosol)
   Genes: NTH1 or NTH2

16. Phosphomannomutase, EC 5.4.2.8
   D Mannose 1 phosphate ⇌ D Mannose 6 phosphate  (cytosol)
   Genes: SEC53

17. Alpha alpha trehalase  vacuolar, EC 3.2.1.28
   Trehalose → 2 D_Glucose  (vacuole)
   Genes: ATH1

18. Glycerol-3-phosphatase, EC 3.1.3.2, 3.1.3.21
   Glycerol 3 phosphate → Glycerol  (cytosol)
   Genes: GPP2 or GPP1

19. Glycerol kinase, EC 2.7.1.30
   Glycerol → Glycerol 3 phosphate  (cytosol)
   Genes: GUT1